Dioxin degradation in Streptococcus pneumoniae (strain 70585)
Subsystem of Path2Models BMID000000140892, a genome-scale metabolic model of Streptococcus pneumoniae (strain 70585). It holds 2 reactions and 3 genes.
The model assigns no subsystems; reactions are grouped by the KEGG pathway of their KEGG reaction, so a group may be only a fragment of its pathway. Arrows are two-way because the pipeline did not curate directions.

1. acetaldehyde:NAD+ oxidoreductase (CoA-acetylating), EC 1.2.1.10
   H(+) + NADH(2-) + acetyl-CoA(4-) ⇌ CoA + acetaldehyde + NAD(+)  (intracellular)
   Genes: SP70585_2111 or MetaCyc_GH4U_2068_MONOMER

2. R03966, EC 5.3.2.-, 5.3.2.6
   (3E)-2-oxohex-3-enedioate ⇌ (3E)-2-oxohex-3-enedioate  (intracellular)
   Genes: SP70585_1056